bigg_universe (cdanielmachado/carveme): Vitamin B12 metabolism
Organism: an organism or community that the file does not name
3 reactions.
The model file names no subsystems; reactions are grouped by the subsystem or pathway that their identifiers have in BiGG, VMH, KEGG or MetaCyc, so a group may be only a fragment of its pathway.

1. NADH:cob(III)alamine oxidoreductase (CBL2OR), EC 1.16.1.3
   2 Aquacob(III)alamin + H+ + NADH <-> 2 Cob II alamin + 2 H2O + NAD+  (cytosol)

2. RE2493 (RE2493C)
   S-Adenosyl-L-methionine + Cob II alamin <-> Methylcobalamin + S-Adenosyl-L-homocysteine + 4 H+  (cytosol)

3. Cob(I)alamin adenosyltransferase, mitochondrial (CBLATm), EC 2.5.1.17
   ATP + Cob(I)alamin + H+ <-> Adenosylcobalamin + Inorganic triphosphate  (mitochondria)